Glutathione metabolism in Lacticaseibacillus paracasei NRIC 1981
Subsystem of Lactobacillus paracasei NRIC 1981 (Tjmoutinho/Lactobacillus), a genome-scale metabolic model of Lacticaseibacillus paracasei NRIC 1981. It holds 5 reactions and 6 genes.
The model file names no subsystems; reactions are grouped by the subsystem or pathway that their identifiers have in BiGG, VMH, KEGG or MetaCyc, so a group may be only a fragment of its pathway.

1. L-cysteinylglycine dipeptidase, EC 3.4.11.1, 3.4.11.2, 3.4.11.23
   H2O + Cys-Gly <=> Glycine + L-Cysteine  (cytosol)
   Genes: 1435040_._3_._peg_._2076 or (1435040_._3_._peg_._2746 or 1435040_._3_._peg_._889)

2. L-Glutamate:L-cysteine gamma-ligase (ADP-forming), EC 6.3.2.2
   ATP + L-Glutamate + L-Cysteine => ADP + Phosphate + H+ + gamma-Glutamylcysteine  (cytosol)
   Genes: 1435040_._3_._peg_._2314

3. glutathione gamma-glutamylaminopeptidase, EC 2.3.2.2, 3.4.19.13
   L-Glutamate + Cys-Gly => H2O + GSH  (cytosol)

4. Glutathione:hydrogen-peroxide oxidoreductase, EC 1.11.1.9
   H2O2 + 2 GSH => 2 H2O + Oxidized glutathione  (cytosol)
   Genes: 1435040_._3_._peg_._269 or 1435040_._3_._peg_._269

5. Thiosulfate:thiol sulfurtransferase, EC 2.8.1.3
   2 GSH + H2S2O3 <=> H+ + Sulfite + Oxidized glutathione + H2S  (cytosol)
   Genes: 1435040_._3_._peg_._496

Genes: 1435040_._3_._peg_._2314, 1435040_._3_._peg_._2076, 1435040_._3_._peg_._2746, 1435040_._3_._peg_._889, 1435040_._3_._peg_._269, 1435040_._3_._peg_._496